Path2Models BMID000000141358: genome-scale metabolic model of Corynebacterium diphtheriae (strain HC03)
Generated automatically from KEGG and MetaCyc with the SuBliMinaL Toolbox for the Path2Models project (PMID 24180668). The file also holds 1278 placeholder transport steps without genes, one for each metabolite, which are not listed.

The model has 1328 reactions, 2498 metabolites and 1000 genes. Metabolites by compartment: intracellular 1233, extracellular 1232, biomass 33.
The model assigns no subsystems; reactions are grouped by the KEGG pathway of their KEGG reaction, so a group may be only a fragment of its pathway. Arrows are two-way because the pipeline did not curate directions.

Subsystems (reactions, genes):
- Reactions with no subsystem: 456, 288
- Purine metabolism: 78, 87
- Porphyrin and chlorophyll metabolism: 54, 55
- Pyrimidine metabolism: 53, 61
- Fatty acid biosynthesis: 44, 7
- Glycolysis / Gluconeogenesis: 40, 60
- Pyruvate metabolism: 39, 50
- Phenylalanine, tyrosine and tryptophan biosynthesis: 29, 42
- Glycine, serine and threonine metabolism: 28, 49
- Amino sugar and nucleotide sugar metabolism: 28, 42
- Alanine, aspartate and glutamate metabolism: 28, 39
- Cysteine and methionine metabolism: 28, 33
- Arginine and proline metabolism: 27, 32
- Carbon fixation pathways in prokaryotes: 26, 46
- One carbon pool by folate: 26, 24
- Methane metabolism: 25, 41
- Valine, leucine and isoleucine biosynthesis: 24, 23
- Aminoacyl-tRNA biosynthesis: 24, 46
- Pentose phosphate pathway: 23, 36
- Citrate cycle (TCA cycle): 23, 29
- Folate biosynthesis: 23, 20
- Starch and sucrose metabolism: 21, 26
- Nicotinate and nicotinamide metabolism: 21, 20
- Glyoxylate and dicarboxylate metabolism: 20, 23
- Carbon fixation in photosynthetic organisms: 19, 28
- Pantothenate and CoA biosynthesis: 19, 29
- Valine, leucine and isoleucine degradation: 18, 15
- Nitrogen metabolism: 17, 21
- Terpenoid backbone biosynthesis: 17, 21
- Galactose metabolism: 16, 17
- Lysine biosynthesis: 16, 27
- Vitamin B6 metabolism: 16, 9
- Peptidoglycan biosynthesis: 15, 21
- Phenylalanine metabolism: 15, 19
- Ubiquinone and other terpenoid-quinone biosynthesis: 14, 15
- Butanoate metabolism: 13, 24
- Glycerophospholipid metabolism: 12, 14
- Riboflavin metabolism: 12, 11
- Fructose and mannose metabolism: 11, 19
- Fatty acid degradation: 10, 11
- Histidine metabolism: 10, 22
- Propanoate metabolism: 9, 14
- Thiamine metabolism: 9, 11
- Glutathione metabolism: 8, 11
- Streptomycin biosynthesis: 8, 12
- Biotin metabolism: 8, 11
- Biosynthesis of unsaturated fatty acids: 7, 5
- Fatty acid elongation: 7, 5
- Glycerolipid metabolism: 7, 7
- Dioxin degradation: 7, 9
- Selenocompound metabolism: 7, 5
- Tyrosine metabolism: 6, 7
- D-Glutamine and D-glutamate metabolism: 6, 13
- Xylene degradation: 6, 9
- Inositol phosphate metabolism: 5, 5
- Benzoate degradation: 5, 12
- Sulfur metabolism: 5, 8
- C5-Branched dibasic acid metabolism: 5, 9
- Chloroalkane and chloroalkene degradation: 5, 3
- Lipoic acid metabolism: 5, 2
- Carotenoid biosynthesis: 5, 2
- Pentose and glucuronate interconversions: 4, 7
- Aminobenzoate degradation: 4, 5
- Taurine and hypotaurine metabolism: 4, 7
- Polyketide sugar unit biosynthesis: 4, 6
- Tryptophan metabolism: 3, 4
- Cyanoamino acid metabolism: 3, 6
- Glucosinolate biosynthesis: 3, 3
- Butirosin and neomycin biosynthesis: 3, 3
- Styrene degradation: 3, 1
- Lysine degradation: 2, 4
- Novobiocin biosynthesis: 2, 5
- Isoquinoline alkaloid biosynthesis: 2, 3
- Tropane, piperidine and pyridine alkaloid biosynthesis: 2, 3
- beta-Alanine metabolism: 2, 5
- Phosphonate and phosphinate metabolism: 2, 2
- D-Alanine metabolism: 2, 4
- Arachidonic acid metabolism: 2, 1
- Toluene degradation: 2, 3
- Naphthalene degradation: 2, 1
- Limonene and pinene degradation: 2, 1
- Retinol metabolism: 2, 1
- Ascorbate and aldarate metabolism: 1, 2
- Biosynthesis of siderophore group nonribosomal peptides: 1, 2
- Caprolactam degradation: 1, 1
- Chlorocyclohexane and chlorobenzene degradation: 1, 1
- Benzoxazinoid biosynthesis: 1, 2
- Biosynthesis of vancomycin group antibiotics: 1, 2
- Tetracycline biosynthesis: 1, 2
- Aflatoxin biosynthesis: 1, 2
- Biosynthesis of type II polyketide products: 1, 1
- Linoleic acid metabolism: 1, 1
- Zeatin biosynthesis: 1, 1
- Lipopolysaccharide biosynthesis: 1, 2
- N-Glycan biosynthesis: 1, 1
- Ethylbenzene degradation: 1, 1
- Biosynthesis of ansamycins: 1, 1
- Geraniol degradation: 1, 1
- Nitrotoluene degradation: 1, 2

Biomass reaction BIOMASS_REACTION: glycine + L-tyrosine zwitterion + L-aspartate(1-) + L-lysinium(1+) + L-threonine zwitterion + L-isoleucine zwitterion + L-leucine zwitterion + L-valine zwitterion + L-argininium(1+) + L-asparagine zwitterion + glutamate(1-) + L-glutamine zwitterion + L-proline + L-histidine zwitterion + L-alanine zwitterion + L-serine + L-cysteine zwitterion + L-methionine zwitterion + L-phenylalanine + L-tryptophan zwitterion + AMP + GMP(3-) + CMP + UMP(2-) + dAMP + dGMP(2-) + dCMP(2-) + dTMP + glycogen + ATP => ADP + phosphate + biomass